# Sulfoquinovose metabolism - Escherichia coli O139:H28 E24377A (ETEC)
KEGG pathway ecw00566
Organism: Escherichia coli O139:H28 E24377A (ETEC) (Prokaryotes > Bacteria > Enterobacteria > Escherichia)
Projected from a reference pathway through KEGG orthologs, so not all of it need apply to this organism.

## Sulfoquinovose degradation, sulfoglycolytic Embden-Meyerhof pathway, beta-sulfoquinovose => (S)-DHPS (module M01049, complete in this genome)
Step 1: 6-Sulfo-beta-D-quinovose <=> 6-Deoxy-6-sulfo-D-fructose (R10765, EC 5.3.1.31). Catalysed by sulfoquinovose isomerase: EcE24377A_4403.
Step 2: 6-Deoxy-6-sulfo-D-fructose => 6-Deoxy-6-sulfo-D-fructose 1-phosphate. ATP + 6-Deoxy-6-sulfo-D-fructose <=> ADP + 6-Deoxy-6-sulfo-D-fructose 1-phosphate (R10970, EC 2.7.1.184). Catalysed by sulfofructose kinase: EcE24377A_4406.
Step 3: 6-Deoxy-6-sulfo-D-fructose 1-phosphate => (2S)-3-Sulfolactaldehyde. 6-Deoxy-6-sulfo-D-fructose 1-phosphate <=> Glycerone phosphate + (2S)-3-Sulfolactaldehyde (R10760, EC 4.1.2.57). Catalysed by sulfofructosephosphate aldolase: EcE24377A_4404.
Step 4: (2S)-3-Sulfolactaldehyde => (2S)-2,3-Dihydroxypropane-1-sulfonate. (2S)-2,3-Dihydroxypropane-1-sulfonate + NAD+ <=> (2S)-3-Sulfolactaldehyde + NADH + H+ (R10719, EC 1.1.1.373). Catalysed by 4-hydroxybutyrate dehydrogenase / sulfolactaldehyde 3-reductase: EcE24377A_4405.

## Further reactions
- (2R)-3-Sulfolactate <=> 3-Sulfopyruvate. (2R)-3-Sulfolactate + NAD+ <=> 3-Sulfopyruvate + NADH + H+ (R07136, EC 1.1.1.37). Catalysed by malate dehydrogenase: mdh (EcE24377A_3719).

## Other genes on the map
- EcE24377A_4401: glycosyl hydrolase, family 31 [K15922; EC 3.2.1.199]
- EcE24377A_4402: aldose-1-epimerase family protein [K28636; EC 5.1.3.43]

## Modules complete in this genome
- Sulfoquinovose degradation, sulfoglycolytic Embden-Meyerhof pathway, beta-sulfoquinovose => (S)-DHPS (M01049)
